Metabolism of xenobiotics by cytochrome P450 in an organism or community that the file does not name
Subsystem of iCyc792 (Fxe/biomodels), a genome-scale metabolic model of an organism or community that the file does not name. It holds 19 reactions and 6 genes.
The model file names no subsystems; reactions are grouped by the subsystem or pathway that their identifiers have in BiGG, VMH, KEGG or MetaCyc, so a group may be only a fragment of its pathway.

1. Trichloroethanol:NAD+ oxidoreductase, EC 1.1.1.1
   NADH + H+ + Chloral hydrate → H2O + NAD + Trichloroethanol  (cytosol)
   Genes: (PCC7424_3674) and (PCC7424_5216)

2. 2,2-Dichloroacetaldehyde:glutathione R-transferase, EC 2.5.1.18
   S-(2,2-Dichloro-1-hydroxy)ethyl glutathione → GSH + 2,2-Dichloroacetaldehyde  (cytosol)
   Genes: (PCC7424_0654 or PCC7424_0953) and (PCC7424_0880) and (PCC7424_3947)

3. 2-Bromoacetaldehyde:glutathione R-transferase, EC 2.5.1.18
   GSH + 2-Bromoacetaldehyde ⇌ H+ + HBr + S-(Formylmethyl)glutathione  (cytosol)
   Genes: (PCC7424_0654 or PCC7424_0953) and (PCC7424_0880) and (PCC7424_3947)

4. 1,2-Dibromoethane:glutathione R-transferase, EC 2.5.1.18
   GSH + 1,2-Dibromoethane ⇌ H+ + 2 HBr + Glutathione episulfonium ion  (cytosol)
   Genes: (PCC7424_0654 or PCC7424_0953) and (PCC7424_0880) and (PCC7424_3947)

5. Trichloroethene:glutathione R-transferase, EC 2.5.1.18
   GSH + TCE ⇌ H+ + Cl- + DCVG  (cytosol)
   Genes: (PCC7424_0654 or PCC7424_0953) and (PCC7424_0880) and (PCC7424_3947)

6. Chloroacetyl chloride:glutathione R-transferase, EC 2.5.1.18
   GSH + Chloroacetyl chloride ⇌ H+ + Cl- + S-(2-Chloroacetyl)glutathione  (cytosol)
   Genes: (PCC7424_0654 or PCC7424_0953) and (PCC7424_0880) and (PCC7424_3947)

7. 1,1-Dichloroethylene epoxide:glutathione R-transferase, EC 2.5.1.18
   GSH + 2,2-Dichlorooxirane ⇌ H+ + Cl- + 2-(S-Glutathionyl)acetyl chloride  (cytosol)
   Genes: (PCC7424_0654 or PCC7424_0953) and (PCC7424_0880) and (PCC7424_3947)

8. 2-(S-Glutathionyl)acetyl chloride:glutathione R-transferase, EC 2.5.1.18
   GSH + 2-(S-Glutathionyl)acetyl chloride ⇌ H+ + Cl- + 2-(S-Glutathionyl)acetyl glutathione  (cytosol)
   Genes: (PCC7424_0654 or PCC7424_0953) and (PCC7424_0880) and (PCC7424_3947)

9. Benzo[a]pyrene-7,8-diol:glutathione R-transferase, EC 2.5.1.18
   GSH + Benzo[a]pyrene-7,8-diol ⇌ H2O + 7,8-Dihydro-7-hydroxy-8-S-glutathionyl-benzo[a]pyrene  (cytosol)
   Genes: (PCC7424_0654 or PCC7424_0953) and (PCC7424_0880) and (PCC7424_3947)

10. Benzo[a]pyrene-4,5-oxide:glutathione R-transferase, EC 2.5.1.18
   GSH + Benzo[a]pyrene-4,5-oxide ⇌ 4,5-Dihydro-4-hydroxy-5-S-glutathionyl-benzo[a]pyrene  (cytosol)
   Genes: (PCC7424_0654 or PCC7424_0953) and (PCC7424_0880) and (PCC7424_3947)

11. Bromobenzene-2,3-oxide:glutathione R-transferase, EC 2.5.1.18
   GSH + Bromobenzene-2,3-oxide ⇌ 2,3-Dihydro-2-S-glutathionyl-3-hydroxy bromobenzene  (cytosol)
   Genes: (PCC7424_0654 or PCC7424_0953) and (PCC7424_0880) and (PCC7424_3947)

12. Bromobenzene-3,4-oxide:glutathione R-transferase, EC 2.5.1.18
   GSH + Bromobenzene-3,4-oxide ⇌ 3,4-Dihydro-3-hydroxy-4-S-glutathionyl bromobenzene  (cytosol)
   Genes: (PCC7424_0654 or PCC7424_0953) and (PCC7424_0880) and (PCC7424_3947)

13. 1-Nitronaphthalene-5,6-oxide:glutathione R-transferase, EC 2.5.1.18
   GSH + 1-Nitronaphthalene-5,6-oxide ⇌ 1-Nitro-5-glutathionyl-6-hydroxy-5,6-dihydronaphthalene  (cytosol)
   Genes: (PCC7424_0654 or PCC7424_0953) and (PCC7424_0880) and (PCC7424_3947)

14. 1-Nitronaphthalene-5,6-oxide:glutathione R-transferase, EC 2.5.1.18
   GSH + 1-Nitronaphthalene-5,6-oxide ⇌ 1-Nitro-5-hydroxy-6-glutathionyl-5,6-dihydronaphthalene  (cytosol)
   Genes: (PCC7424_0654 or PCC7424_0953) and (PCC7424_0880) and (PCC7424_3947)

15. 1-Nitronaphthalene-7,8-oxide:glutathione R-transferase, EC 2.5.1.18
   GSH + 1-Nitronaphthalene-7,8-oxide ⇌ 1-Nitro-7-glutathionyl-8-hydroxy-7,8-dihydronaphthalene  (cytosol)
   Genes: (PCC7424_0654 or PCC7424_0953) and (PCC7424_0880) and (PCC7424_3947)

16. 1-Nitronaphthalene-7,8-oxide:glutathione R-transferase, EC 2.5.1.18
   GSH + 1-Nitronaphthalene-7,8-oxide ⇌ 1-Nitro-7-hydroxy-8-glutathionyl-7,8-dihydronaphthalene  (cytosol)
   Genes: (PCC7424_0654 or PCC7424_0953) and (PCC7424_0880) and (PCC7424_3947)

17. RX:glutathione R-transferase, EC 2.5.1.18
   GSH + (1S,2R)-Naphthalene epoxide ⇌ (1S)-Hydroxy-(2S)-glutathionyl-1,2-dihydronaphthalene  (cytosol)
   Genes: (PCC7424_0654 or PCC7424_0953) and (PCC7424_0880) and (PCC7424_3947)

18. RX:glutathione R-transferase, EC 2.5.1.18
   GSH + (1S,2R)-Naphthalene epoxide ⇌ (1R)-Glutathionyl-(2R)-hydroxy-1,2-dihydronaphthalene  (cytosol)
   Genes: (PCC7424_0654 or PCC7424_0953) and (PCC7424_0880) and (PCC7424_3947)

19. RX:glutathione R-transferase, EC 2.5.1.18
   GSH + (1R,2S)-Naphthalene epoxide ⇌ (1R)-Hydroxy-(2R)-glutathionyl-1,2-dihydronaphthalene  (cytosol)
   Genes: (PCC7424_0654 or PCC7424_0953) and (PCC7424_0880) and (PCC7424_3947)

Genes: PCC7424_3674, PCC7424_5216, PCC7424_0654, PCC7424_0953, PCC7424_0880, PCC7424_3947